EMBL GEMs Prevotella shahii DSM 15611 JCM 12083: Nucleotide Salvage Pathway
Organism: Prevotella shahii DSM 15611 JCM 12083
77 reactions and 28 genes.
The model file names no subsystems; reactions are grouped by the subsystem or pathway that their identifiers have in BiGG, VMH, KEGG or MetaCyc, so a group may be only a fragment of its pathway.

1. Adenylate kinase (ADK1), EC 2.7.4.3
   AMP + ATP ⇌ 2 ADP  (cytosol)
   Genes: WP_025815699.1

2. Adentylate kinase (GTP) (ADK3), EC 2.7.4.4
   AMP + GTP ⇌ ADP + GDP  (cytosol)
   Genes: WP_025815398.1 or WP_025815699.1

3. Adenine phosphoribosyltransferase (ADPT), EC 2.4.2.8
   Adenine + 5-Phospho-alpha-D-ribose 1-diphosphate → AMP + Diphosphate  (cytosol)
   Genes: QME03_RS02595

4. Ap4A synthetase (AP4AS), EC 2.7.7
   2 ATP + H+ → P1,P4-Bis(5'-adenosyl) tetraphosphate + Diphosphate  (cytosol)
   Genes: WP_025816262.1

5. Ap4A hydrolase (AP4AH), EC 3.6.1.41
   P1,P4-Bis(5'-adenosyl) tetraphosphate + H2O → 2 ADP + 2 H+  (cytosol)

6. ATP amine hydrolysis (spontaneous) (ATPHs), EC 3.5.4.18
   ATP + H+ + H2O → ITP + Ammonium  (cytosol)
   Genes: none (spontaneous)

7. Adentylate kinase (ITP) (ADK4)
   AMP + ITP ⇌ ADP + IDP  (cytosol)
   Genes: WP_025815699.1

8. Nucleoside-triphosphatase (ITP) (NTP10), EC 3.6.1.5
   H2O + ITP → H+ + IDP + Phosphate  (cytosol)
   Genes: WP_025815272.1

9. Nucleoside triphosphate pyrophosphorylase (itp) (NTPP9), EC 3.6.1.8
   H2O + ITP → H+ + IMP + Diphosphate  (cytosol)
   Genes: WP_025815482.1

10. 5'-nucleotidase (IMP) (NTD11), EC 3.1.3.5
   H2O + IMP → Inosine + Phosphate  (cytosol)
   Genes: WP_025815714.1

11. Insosine kinase (INSK), EC 2.7.1.73
   ATP + Inosine → ADP + H+ + IMP  (cytosol)

12. Cytosine deaminase (CSND), EC 3.5.4.1
   Cytosine + H+ + H2O → Ammonium + Uracil  (cytosol)
   Genes: QME03_RS08145

13. Deoxyuridine phosphorylase (DURIPP), EC 2.4.2.4
   Deoxyuridine + Phosphate ⇌ 2-Deoxy-D-ribose 1-phosphate + Uracil  (cytosol)

14. Purine-nucleoside phosphorylase (Deoxyguanosine) (PUNP4), EC 2.4.2.4
   Deoxyguanosine + Phosphate ⇌ 2-Deoxy-D-ribose 1-phosphate + Guanine  (cytosol)

15. Purine-nucleoside phosphorylase (Deoxyinosine) (PUNP6), EC 2.4.2.4
   Deoxyinosine + Phosphate ⇌ 2-Deoxy-D-ribose 1-phosphate + Hypoxanthine  (cytosol)

16. Hypoxanthine phosphoribosyltransferase (Hypoxanthine) (HXPRT), EC 2.4.2.8
   Hypoxanthine + 5-Phospho-alpha-D-ribose 1-diphosphate → IMP + Diphosphate  (cytosol)
   Genes: hpt

17. Guanine deaminase (GUAD), EC 3.5.4.3
   Guanine + H+ + H2O → Ammonium + Xanthine  (cytosol)
   Genes: WP_025815422.1

18. Guanine phosphoribosyltransferase (GUAPRT), EC 2.4.2.8
   Guanine + 5-Phospho-alpha-D-ribose 1-diphosphate → GMP + Diphosphate  (cytosol)
   Genes: hpt

19. Guanylate kinase (GMP:ATP) (GK1), EC 2.7.4.8
   ATP + GMP ⇌ ADP + GDP  (cytosol)
   Genes: WP_025815398.1

20. 5'-nucleotidase (GMP) (NTD9), EC 3.1.3.5
   GMP + H2O → Guanosine + Phosphate  (cytosol)
   Genes: WP_025815713.1 or WP_025815714.1

21. Uracil phosphoribosyltransferase (UPPRT), EC 2.4.2.9
   5-Phospho-alpha-D-ribose 1-diphosphate + Uracil → Diphosphate + UMP  (cytosol)
   Genes: upp

22. 5'-nucleotidase (UMP) (NTD2), EC 3.1.3.5
   H2O + UMP → Phosphate + Uridine  (cytosol)
   Genes: WP_025815713.1 or WP_025815714.1

23. Uridine kinase  ATPUridine (URIK1), EC 2.7.1.48
   ATP + Uridine → ADP + H+ + UMP  (cytosol)
   Genes: WP_025816826.1

24. UMP kinase (UMPK), EC 2.7.4.4
   ATP + UMP ⇌ ADP + UDP  (cytosol)
   Genes: WP_025816057.1 or pyrH

25. Uridine kinase (GTP:Uridine) (URIK2), EC 2.7.1.48
   GTP + Uridine → GDP + H+ + UMP  (cytosol)
   Genes: WP_025816826.1

26. Cytidylate kinase (CMP) (CYTK1), EC 2.7.4.25
   ATP + CMP ⇌ ADP + CDP  (cytosol)
   Genes: WP_025816057.1

27. Ribonucleoside-diphosphate reductase (CDP) (RNDR3), EC 1.17.4.1
   CDP + Reduced thioredoxin → DCDP + H2O + Oxidized thioredoxin  (cytosol)
   Genes: QME03_RS05775 or WP_025815937.1 or WP_025816583.1

28. Nucleoside-diphosphate kinase (ATP:dCDP) (NDPK7), EC 2.7.4.6
   ATP + DCDP ⇌ ADP + DCTP  (cytosol)

29. DCTP deaminase (DCTPD), EC 3.5.4.13
   DCTP + H+ + H2O → DUTP + Ammonium  (cytosol)
   Genes: QME03_RS01920

30. DUTP diphosphatase (DUTPDP), EC 3.6.1.23
   DUTP + H2O → DUMP + H+ + Diphosphate  (cytosol)
   Genes: WP_025815603.1

31. 5'-nucleotidase (dUMP) (NTD1), EC 3.1.3.89
   DUMP + H2O → Deoxyuridine + Phosphate  (cytosol)
   Genes: WP_025815713.1

32. Deoxyuridine kinase (ATP:Deoxyuridine) (DURIK1), EC 2.7.1.21
   ATP + Deoxyuridine → ADP + DUMP + H+  (cytosol)
   Genes: WP_084614430.1

33. Thymidylate synthase (TMDS), EC 2.1.1.45
   DUMP + 5,10-Methylenetetrahydrofolate → 7,8-Dihydrofolate + DTMP  (cytosol)
   Genes: QME03_RS10015

34. DTMP kinase (DTMPK), EC 2.7.4.9
   ATP + DTMP ⇌ ADP + DTDP  (cytosol)

35. Nucleoside-diphosphate kinase (ATP:dTDP) (NDPK4), EC 2.7.4.6
   ATP + DTDP ⇌ ADP + DTTP  (cytosol)

36. Nucleoside triphosphate pyrophosphorylase (dttp) (NTPP7), EC 3.6.1.19
   DTTP + H2O → DTMP + H+ + Diphosphate  (cytosol)
   Genes: WP_025815482.1

37. 5'-nucleotidase (dTMP) (NTD5), EC 3.1.3.89
   DTMP + H2O → Phosphate + Thymidine  (cytosol)
   Genes: WP_025815713.1

38. Thymidine kinase (ATP:thymidine) (TMDK1), EC 2.7.1.21
   ATP + Thymidine → ADP + DTMP + H+  (cytosol)
   Genes: WP_084614430.1

39. Uridylate kinase (dUMP) (URIDK2r), EC 2.7.4.9
   ATP + DUMP ⇌ ADP + DUDP  (cytosol)
   Genes: pyrH

40. Nucleoside-diphosphate kinase (ATP:dUDP) (NDPK6), EC 2.7.4.6
   ATP + DUDP ⇌ ADP + DUTP  (cytosol)

41. Nucleoside triphosphate pyrophosphorylase (dctp) (NTPP3), EC 3.6.1.65
   DCTP + H2O → DCMP + H+ + Diphosphate  (cytosol)
   Genes: WP_025815482.1

42. 5'-nucleotidase (dCMP) (NTD3), EC 3.1.3.89
   DCMP + H2O → Deoxycytidine + Phosphate  (cytosol)
   Genes: WP_025815713.1

43. Deoxycytidine deaminase (DCYTD), EC 3.5.4.5
   Deoxycytidine + H+ + H2O → Deoxyuridine + Ammonium  (cytosol)
   Genes: cdd

44. Diguanylate cyclase (DGUNC)
   2 GTP → 2 Diphosphate + Cyclic diguanosine monophosphate  (cytosol)
   Genes: rprY or WP_025815663.1 or WP_052336721.1

45. Linear diguanylate phosphodiesterase (LDGUNPD)
   H2O + 5-Phosphoguanylyl(3->5)guanosine → 2 GMP + H+  (cytosol)

46. Nicotinate-nucleotide adenylyltransferase (NNATr), EC 2.7.7.18
   ATP + H+ + Nicotinate D-ribonucleotide ⇌ Deamino-NAD+ + Diphosphate  (cytosol)

47. 5'-nucleotidase (XMP) (NTD10), EC 3.1.3.5
   H2O + Xanthosine 5'-phosphate → Phosphate + Xanthosine  (cytosol)
   Genes: WP_025815713.1 or WP_025815714.1

48. 5'-nucleotidase (CMP) (NTD4), EC 3.1.3.91
   CMP + H2O → Cytidine + Phosphate  (cytosol)
   Genes: WP_025815713.1 or WP_025815714.1

49. Cytidine deaminase (CYTD), EC 3.5.4.5
   Cytidine + H+ + H2O → Ammonium + Uridine  (cytosol)
   Genes: cdd

50. ATP:cytidine 5'-phosphotransferase (CYTDK1), EC 2.7.1.48
   ATP + Cytidine → ADP + CMP + H+  (cytosol)
   Genes: WP_025816826.1

51. Cytidine kinase (GTP) (CYTDK2), EC 2.7.1.48
   Cytidine + GTP → CMP + GDP + H+  (cytosol)
   Genes: WP_025816826.1

52. 5'-nucleotidase (AMP) (NTD7), EC 3.1.3.5
   AMP + H2O → Adenosine + Phosphate  (cytosol)
   Genes: WP_025815713.1 or WP_025815714.1

53. Adenosine kinase (ADNK1), EC 2.7.1.74
   Adenosine + ATP → ADP + AMP + H+  (cytosol)
   Genes: WP_025815699.1 or QME03_RS00090

54. Nucleoside-triphosphatase (GTP) (NTP3), EC 3.6.5.6
   GTP + H2O → GDP + H+ + Phosphate  (cytosol)
   Genes: WP_025815272.1

55. Nucleoside-triphosphatase (CTP) (NTP5), EC 3.6.1.5
   CTP + H2O → CDP + H+ + Phosphate  (cytosol)
   Genes: WP_025815272.1

56. Nucleoside triphosphate pyrophosphorylase (gtp) (NTPP2), EC 3.6.1.8
   GTP + H2O → GMP + H+ + Diphosphate  (cytosol)
   Genes: WP_025815482.1

57. Nucleoside triphosphate pyrophosphorylase (ctp) (NTPP4), EC 3.6.1.8
   CTP + H2O → CMP + H+ + Diphosphate  (cytosol)
   Genes: WP_025815482.1

58. Nucleoside triphosphate pyrophosphorylase (atp) (NTPP6), EC 3.6.1.8
   ATP + H2O → AMP + H+ + Diphosphate  (cytosol)
   Genes: WP_025815482.1

59. Pyruvate kinase(2) (PYK2), EC 2.7.1.40
   H+ + Phosphoenolpyruvate + UDP → Pyruvate + UTP  (cytosol)

60. Nucleoside triphosphate pyrophosphorylase (utp) (NTPP8), EC 3.6.1.8
   H2O + UTP → H+ + Diphosphate + UMP  (cytosol)
   Genes: WP_025815482.1

61. Ribonucleoside triphosphate reductase  UTP (RNTR4), EC 1.17.4.2
   Reduced thioredoxin + UTP → DUTP + H2O + Oxidized thioredoxin  (cytosol)
   Genes: QME03_RS06585

62. Pyruvate kinase(3) (PYK3), EC 2.7.1.40
   GDP + H+ + Phosphoenolpyruvate → GTP + Pyruvate  (cytosol)

63. Ribonucleoside-diphosphate reductase (ADP) (RNDR1), EC 1.17.4.1
   ADP + Reduced thioredoxin → DADP + H2O + Oxidized thioredoxin  (cytosol)
   Genes: QME03_RS05775 or WP_025815937.1 or WP_025816583.1

64. Deoxyadenylate kinase (DADK), EC 2.7.4.3
   ATP + DAMP ⇌ ADP + DADP  (cytosol)
   Genes: WP_025815699.1

65. Ribonucleoside-diphosphate reductase (GDP) (RNDR2), EC 1.17.4.1
   GDP + Reduced thioredoxin → DGDP + H2O + Oxidized thioredoxin  (cytosol)
   Genes: QME03_RS05775 or WP_025815937.1 or WP_025816583.1

66. Deoxyguanylate kinase (dGMP:ATP) (DGK1), EC 2.7.4.8
   ATP + DGMP ⇌ ADP + DGDP  (cytosol)
   Genes: WP_025815398.1

67. Ribonucleoside-diphosphate reductase (UDP) (RNDR4), EC 1.17.4.1
   Reduced thioredoxin + UDP → DUDP + H2O + Oxidized thioredoxin  (cytosol)
   Genes: QME03_RS05775 or WP_025815937.1 or WP_025816583.1

68. Ribonucleoside triphosphate reductase  ATP (RNTR1), EC 1.17.4.2
   ATP + Reduced thioredoxin → DATP + H2O + Oxidized thioredoxin  (cytosol)
   Genes: QME03_RS06585

69. DATP amine hydrolysis (spontaneous) (DATPHs)
   DATP + H+ + H2O → DITP + Ammonium  (cytosol)
   Genes: none (spontaneous)

70. Nucleoside triphosphate pyrophosphorylase (ditp) (NTPP10), EC 3.6.1.66
   DITP + H2O → DIMP + H+ + Diphosphate  (cytosol)
   Genes: WP_025815482.1

71. 5'-nucleotidase (dIMP) (NTD12)
   DIMP + H2O → Deoxyinosine + Phosphate  (cytosol)

72. Nucleoside triphosphate pyrophosphorylase (datp) (NTPP5), EC 3.6.1.19
   DATP + H2O → DAMP + H+ + Diphosphate  (cytosol)
   Genes: WP_025815482.1

73. 5'-nucleotidase (dAMP) (NTD6), EC 3.1.3.89
   DAMP + H2O → Deoxyadenosine + Phosphate  (cytosol)
   Genes: WP_025815713.1

74. Ribonucleoside triphosphate reductase  GTP (RNTR2), EC 1.17.4.2
   GTP + Reduced thioredoxin → DGTP + H2O + Oxidized thioredoxin  (cytosol)
   Genes: QME03_RS06585

75. Nucleoside triphosphate pyrophosphorylase (dgtp) (NTPP1), EC 3.6.1.19
   DGTP + H2O → DGMP + H+ + Diphosphate  (cytosol)
   Genes: WP_025815482.1

76. 5'-nucleotidase (dGMP) (NTD8), EC 3.1.3.89
   DGMP + H2O → Deoxyguanosine + Phosphate  (cytosol)
   Genes: WP_025815713.1

77. Ribonucleoside triphosphate reductase  CTP (RNTR3), EC 1.17.4.2
   CTP + Reduced thioredoxin → DCTP + H2O + Oxidized thioredoxin  (cytosol)
   Genes: QME03_RS06585

Genes: WP_025815699.1, WP_025815398.1, QME03_RS00090, QME03_RS02595, WP_025816262.1, QME03_RS08145, cdd, WP_025816826.1, WP_025816057.1, QME03_RS01920, rprY, WP_025815663.1, WP_052336721.1, WP_084614430.1, WP_025815603.1, WP_025815422.1, hpt, WP_025815713.1, WP_025815714.1, WP_025815272.1, WP_025815482.1, QME03_RS05775, WP_025815937.1, WP_025816583.1, QME03_RS06585, QME03_RS10015, pyrH, upp